A KEGG organism pathway
Organism: Helicobacter pylori Aklavik86 (Prokaryotes > Bacteria > Campylobacterota > Helicobacter)
Projected from a reference pathway through KEGG orthologs, so not all of it need apply to this organism.

[Reactions]
Acetyl-CoA <=> Acetoacetyl-CoA. 2 Acetyl-CoA <=> CoA + Acetoacetyl-CoA (R00238, EC 2.3.1.9). Catalysed by acetyl-CoA C-acetyltransferase: HPAKL86_03635.
Succinate <=> Fumarate. Quinone + Succinate <=> Hydroquinone + Fumarate (R02164, EC 1.3.5.1). Catalysed by succinate dehydrogenase flavoprotein subunit: HPAKL86_06030; succinate dehydrogenase iron-sulfur subunit: frdB (HPAKL86_06035); succinate dehydrogenase subunit C: HPAKL86_06025.
Pyruvate => Acetyl-CoA. 2 Reduced ferredoxin + Acetyl-CoA + CO2 + 2 H+ <=> 2 Oxidized ferredoxin + Pyruvate + CoA (R01196, EC 1.2.7.11). Catalysed by 2-oxoglutarate/2-oxoacid ferredoxin oxidoreductase subunit alpha: oorA (HPAKL86_02010); 2-oxoglutarate/2-oxoacid ferredoxin oxidoreductase subunit beta: oorB (HPAKL86_02015).

[Other genes on the map]
HPAKL86_03640: succinyl-CoA-transferase subunit
HPAKL86_03645: succinyl-CoA-transferase subunit
HPAKL86_05760: pyruvate flavodoxin oxidoreductase subunit gamma [K28728; EC 1.2.8.1]

The pathway described above: Butanoate metabolism - Helicobacter pylori Aklavik86
KEGG pathway hpyk00650
Class: Metabolism > Carbohydrate metabolism
